# Riboflavin metabolism - Bacillus anthracis Vollum
KEGG pathway banv00740
Organism: Bacillus anthracis Vollum (Prokaryotes > Bacteria > Bacilli > Bacillus)
Projected from a reference pathway through KEGG orthologs, so not all of it need apply to this organism.
Class: Metabolism > Metabolism of cofactors and vitamins

Riboflavin biosynthesis, plants and bacteria, GTP => riboflavin/FMN/FAD (module M00125, complete in this genome)
(1) GTP => 2,5-Diamino-6-(5-phospho-D-ribosylamino)pyrimidin-4(3H)-one. GTP + 4 H2O <=> Formate + 2,5-Diamino-6-(5-phospho-D-ribosylamino)pyrimidin-4(3H)-one + 2 Orthophosphate (R00425, EC 3.5.4.25). Catalysed by 3,4-dihydroxy 2-butanone 4-phosphate synthase / GTP cyclohydrolase II: ribA (DJ46_3023).
(2) 2,5-Diamino-6-(5-phospho-D-ribosylamino)pyrimidin-4(3H)-one => 5-Amino-6-(5'-phosphoribosylamino)uracil. 2,5-Diamino-6-(5-phospho-D-ribosylamino)pyrimidin-4(3H)-one + H2O <=> 5-Amino-6-(5'-phosphoribosylamino)uracil + Ammonia (R03459, EC 3.5.4.26). Catalysed by diaminohydroxyphosphoribosylaminopyrimidine deaminase / 5-amino-6-(5-phosphoribosylamino)uracil reductase: ribD (DJ46_3021).
(3) 5-Amino-6-(5'-phosphoribosylamino)uracil => 5-Amino-6-(5'-phospho-D-ribitylamino)uracil. 5-Amino-6-(5'-phospho-D-ribitylamino)uracil + NADP+ <=> 5-Amino-6-(5'-phosphoribosylamino)uracil + NADPH + H+ (R03458, EC 1.1.1.193). Catalysed by diaminohydroxyphosphoribosylaminopyrimidine deaminase / 5-amino-6-(5-phosphoribosylamino)uracil reductase: ribD.
(4) 5-Amino-6-(5'-phospho-D-ribitylamino)uracil => 5-Amino-6-(1-D-ribitylamino)uracil. 5-Amino-6-(5'-phospho-D-ribitylamino)uracil + H2O <=> 5-Amino-6-(1-D-ribitylamino)uracil + Orthophosphate (R07280, EC 3.1.3.104). Catalysed by 5-amino-6-(5-phospho-D-ribitylamino)uracil phosphatase: DJ46_15.
(5) New starting compound: D-Ribulose 5-phosphate => L-3,4-Dihydroxybutan-2-one 4-phosphate. D-Ribulose 5-phosphate <=> L-3,4-Dihydroxybutan-2-one 4-phosphate + Formate (R07281, EC 4.1.99.12). Catalysed by 3,4-dihydroxy 2-butanone 4-phosphate synthase / GTP cyclohydrolase II: ribA.
(6) 5-Amino-6-(1-D-ribitylamino)uracil + L-3,4-Dihydroxybutan-2-one 4-phosphate => 6,7-Dimethyl-8-(D-ribityl)lumazine. 5-Amino-6-(1-D-ribitylamino)uracil + L-3,4-Dihydroxybutan-2-one 4-phosphate <=> 6,7-Dimethyl-8-(D-ribityl)lumazine + 2 H2O + Orthophosphate (R04457, EC 2.5.1.78). Catalysed by 6,7-dimethyl-8-ribityllumazine synthase: ribH (DJ46_3025).
(7) 6,7-Dimethyl-8-(D-ribityl)lumazine => Riboflavin. 2 6,7-Dimethyl-8-(D-ribityl)lumazine <=> Riboflavin + 5-Amino-6-(1-D-ribitylamino)uracil (R00066, EC 2.5.1.9). Catalysed by riboflavin synthase: ribE (DJ46_3022).
(8) Riboflavin => FMN. ATP + Riboflavin <=> ADP + FMN (R00549, EC 2.7.1.26). Catalysed by riboflavin kinase / FMN adenylyltransferase: ribF (DJ46_2648).
(9) FMN => FAD. ATP + FMN <=> Diphosphate + FAD (R00161, EC 2.7.7.2). Catalysed by riboflavin kinase / FMN adenylyltransferase: ribF.

Further reactions
- FMN => Reduced FMN. Reduced FMN + NADP+ <=> FMN + NADPH + H+ (R05706, EC 1.5.1.38). Catalysed by FMN reductase (NADPH): DJ46_464.
- Dimethylallyl diphosphate => Dimethylallyl phosphate. Dimethylallyl diphosphate + H2O <=> Dimethylallyl phosphate + Orthophosphate (R12896, EC 3.6.1.-). Catalysed by ADP-ribose diphosphatase: nudF (DJ46_3006).
- Prenol => Dimethylallyl phosphate. Prenol + ATP <=> Dimethylallyl phosphate + ADP (R12897, EC 2.7.1.-). Catalysed by hydroxyethylthiazole kinase: thiM (DJ46_4815).

Modules complete in this genome
- Riboflavin biosynthesis, plants and bacteria, GTP => riboflavin/FMN/FAD (M00125)
